One subsystem of output_orthofinder_from_ec042 (PaulineGHG/aucomana), a genome-scale metabolic model of an organism or community that the file does not name: 3 reactions and 3 genes.

reaction | equation | compartment | EC | gene rule | PMID
putative glycerol-3-phosphate cytidylyltransferase | sn-glycerol 3-phosphate + CTP + H+ -> CDP-glycerol + diphosphate | cytosol | - | c3696 | -
undecaprenyl-phosphate alpha-N-acetylglucosaminyltransferase | UDP-N-acetyl-α-D-glucosamine + di-trans,octa-cis-undecaprenyl phosphate -> α-D-GlcNAc-PP-Und + UMP | cytosol | - | c4704 | -
UDP-N-acetyl-D-glucosamine 2-epimerase | UDP-N-acetyl-α-D-glucosamine <-> UDP-N-acetyl-α-D-mannosamine | cytosol | - | c4706 | -

Genes: c3696, c4704, c4706

Subsystem: poly(ribitol phosphate) wall teichoic acid biosynthesis I (B. subtilis)